Phenazine biosynthesis - Leclercia sp. Colony189
KEGG pathway ler00405
Organism: Leclercia sp. Colony189 (Prokaryotes > Bacteria > Enterobacteria > Leclercia)
Genes are placed on KEGG's reference pathway by orthology. The organism may not use every step.
Class: Metabolism > Biosynthesis of other secondary metabolites

Reactions
  Chorismate => Anthranilate. Chorismate + L-Glutamine <=> Anthranilate + Pyruvate + L-Glutamate (R00986, EC 4.1.3.27). Catalysed by anthranilate synthase component I: GNG29_12550.
